Path2Models BMID000000141439: Fluorobenzoate degradation
Organism: Rhodopseudomonas palustris (strain ATCC BAA-98 / CGA009)
3 reactions and 4 genes.
The model assigns no subsystems; reactions are grouped by the KEGG pathway of their KEGG reaction, so a group may be only a fragment of its pathway. Arrows are two-way because the pipeline did not curate directions.

1. 4-fluoromuconolactone lactonohydrolase (MNXR60665_i), EC 3.1.1.45
   H2O + 4-Fluoromuconolactone ⇌ 2 H(+) + maleylacetate + fluoride  (intracellular)
   Genes: RPA1194 or RPA4832

2. 5-fluoromuconolactone lactonohydrolase (MNXR60664_i), EC 3.1.1.45
   H2O + 5-Fluoromuconolactone ⇌ 2 H(+) + maleylacetate + fluoride  (intracellular)
   Genes: RPA1194 or RPA4832

3. 3,5-dibromo-4-hydroxybenzamide hydro-lyase (nitrile-forming) (MNXR44219_i), EC 4.2.1.84
   H2O + 3,5-dibromo-4-oxidobenzonitrile(1-) ⇌ 3,5-Dibromo-4-hydroxybenzamide  (intracellular)
   Genes: RPA2805 or RPA2806

Genes: RPA1194, RPA4832, RPA2805, RPA2806